A KEGG organism pathway
Organism: vog
Derived from the reference map by orthology, which does not show that the pathway is active here.
Only part of this genome's gene assignments is listed here.

[Genes]
  LCH97_15130: sulfate ABC transporter ATP-binding protein [K02045; EC 7.3.2.3]
  cysT (LCH97_15120): sulfate ABC transporter permease subunit CysT [K02046]
  cysW (LCH97_15125): sulfate ABC transporter permease subunit CysW [K02047]
  tauB (LCH97_07725): taurine ABC transporter ATP-binding subunit [K10831; EC 7.6.2.7]
  tauA (LCH97_07720): taurine ABC transporter substrate-binding protein [K15551]
  tauC (LCH97_07730): taurine ABC transporter permease TauC [K15552]
  LCH97_07710: sulfate ABC transporter substrate-binding protein [K23163]
  LCH97_15110: sulfate ABC transporter substrate-binding protein [K23163]

This pathway is Sulfur metabolism - vog.
KEGG pathway vog00920
Class: Metabolism > Energy metabolism
